One subsystem of bin58.mdl (vicru93/Community-scale-metabolic-modelling-in-AD), a genome-scale metabolic model of an organism or community that the file does not name: 5 reactions and 4 genes.
The model file names no subsystems; reactions are grouped by the subsystem or pathway that their identifiers have in BiGG, VMH, KEGG or MetaCyc, so a group may be only a fragment of its pathway.

1. ATP:pyridoxal 5'-phosphotransferase, EC 2.7.1.35
   ATP + Pyridoxal => ADP + Pyridoxal phosphate + H+  (cytosol)
   Genes: bin58.fa_assembly.RAST.CDS.1653_mRNA and bin58.fa_assembly.RAST.CDS.1653

2. O-Phospho-4-hydroxy-L-threonine phospho-lyase (adding water), EC 4.2.3.1
   H2O + 4-(Phosphonooxy)-threonine => Phosphate + 4-Hydroxy-L-threonine  (cytosol)
   Genes: bin58.fa_assembly.RAST.CDS.2244_mRNA and bin58.fa_assembly.RAST.CDS.2244

3. ATP:pyridoxine 5'-phosphotransferase, EC 2.7.1.35, 2.7.1.-
   ATP + Pyridoxol => ADP + H+ + Pyridoxine phosphate  (cytosol)
   Genes: bin58.fa_assembly.RAST.CDS.1653_mRNA and bin58.fa_assembly.RAST.CDS.1653

4. ATP:pyridoxal 5'-phosphotransferase, EC 2.7.1.35
   ATP + PM => ADP + H+ + Pyridoxamine phosphate  (cytosol)
   Genes: bin58.fa_assembly.RAST.CDS.1653_mRNA and bin58.fa_assembly.RAST.CDS.1653

5. Pyridoxal 5-phosphate synthase
   L-Glutamine + Glyceraldehyde3-phosphate + D-Ribulose5-phosphate => 3 H2O + Phosphate + Pyridoxal phosphate + L-Glutamate + H+  (cytosol)

Subsystem: Vitamin B6 metabolism